One subsystem of carve_LBmedium_Btheta (inestm28/BioinformaticsDissertation2022), a genome-scale metabolic model of an organism or community that the file does not name: 5 reactions and 1 gene.
The model file names no subsystems; reactions are grouped by the subsystem or pathway that their identifiers have in BiGG, VMH, KEGG or MetaCyc, so a group may be only a fragment of its pathway.

reaction | equation | compartment | EC | gene rule | PMID
Protocatechuate 3 4 dioxygenase | 3,4-Dihydroxybenzoate + O2 -> Cis,cis-Butadiene-1,2,4-tricarboxylate + 2 H+ | cytosol | 1.13.11.3 | - | -
3 carboxy cis cis muconate cycloisomerase | Cis,cis-Butadiene-1,2,4-tricarboxylate + H+ -> 4-Carboxymuconolactone | cytosol | 5.5.1.2 | - | -
4-CARBOXYMUCONOLACTONE-DECARBOXYLASE-RXN | 4-Carboxymuconolactone + H+ -> 5-Oxo-4,5-dihydrofuran-2-acetate + CO2 | cytosol | 4.1.1.44 | WP_008765338.1 | -
3-oxoadipate enol-lactone hydrolase | 5-Oxo-4,5-dihydrofuran-2-acetate + H2O -> 3-Oxoadipate + H+ | cytosol | 3.1.1.24 | - | -
3-oxoadipate CoA-transferase | 3-Oxoadipate + Succinyl-CoA -> 3-Oxoadipyl-CoA + Succinate | cytosol | 2.8.3.6 | - | -

Subsystem: Aromatic Compounds Degradation, B Ketoadipate pathway